A KEGG organism pathway
Organism: Rhodococcus sp. p52 (Prokaryotes > Bacteria > Actinomycetota > Rhodococcus)
Derived from the reference map by orthology, which does not show that the pathway is active here.
Only part of this genome's gene assignments is listed here.

[Reaction sequence 1]
1. L-Glutamate => 4-Aminobutanoate. L-Glutamate <=> 4-Aminobutanoate + CO2 (R00261, EC 4.1.1.15). Catalysed by glutamate decarboxylase: IM25_20845.
2. 4-Aminobutanoate <=> Succinate semialdehyde. 4-Aminobutanoate + 2-Oxoglutarate <=> Succinate semialdehyde + L-Glutamate (R01648, EC 2.6.1.19). Catalysed by 4-aminobutyrate aminotransferase: IM25_08900.
3. Succinate semialdehyde => Succinate. Succinate semialdehyde + NAD+ + H2O <=> Succinate + NADH + H+ (R00713, EC 1.2.1.16). Catalysed by succinate-semialdehyde dehydrogenase / glutarate-semialdehyde dehydrogenase: IM25_04330, IM25_06970, IM25_10920, IM25_17085. Alternatively: Succinate semialdehyde + NADP+ + H2O <=> Succinate + NADPH + H+ (R00714, EC 1.2.1.16, 1.2.1.79). Catalysed by succinate-semialdehyde dehydrogenase / glutarate-semialdehyde dehydrogenase: IM25_04330, IM25_06970, IM25_10920, IM25_17085.

[Reaction sequence 2 (genes listed for only part of it)]
1. Acetyl-CoA <=> Acetoacetyl-CoA. 2 Acetyl-CoA <=> CoA + Acetoacetyl-CoA (R00238, EC 2.3.1.16, 2.3.1.9). Catalysed by acetyl-CoA C-acetyltransferase: IM25_03185, IM25_04755, IM25_05480, IM25_08040, IM25_09000, IM25_09110, IM25_09155, IM25_11280, IM25_13550, IM25_14035, IM25_14575.
2. Acetoacetyl-CoA + Acetyl-CoA => (S)-3-Hydroxy-3-methylglutaryl-CoA. Reaction R01978.
3. (S)-3-Hydroxy-3-methylglutaryl-CoA => Acetoacetate + Acetyl-CoA. (S)-3-Hydroxy-3-methylglutaryl-CoA <=> Acetyl-CoA + Acetoacetate (R01360, EC 4.1.3.4). Catalysed by hydroxymethylglutaryl-CoA lyase: IM25_12690.
4. Acetoacetate <=> (R)-3-Hydroxybutanoate. (R)-3-Hydroxybutanoate + NAD+ <=> Acetoacetate + NADH + H+ (R01361, EC 1.1.1.30). Catalysed by 3-hydroxybutyrate dehydrogenase: IM25_07855.
5. From the product of step 3: Acetoacetate => Acetone. Reaction R01366.

[Further reactions]
- Acetoacetate <=> Acetoacetyl-CoA. Succinyl-CoA + Acetoacetate <=> Succinate + Acetoacetyl-CoA (R00410, EC 2.8.3.5). Catalysed by 3-oxoacid CoA-transferase subunit A: IM25_04735, IM25_05590; 3-oxoacid CoA-transferase subunit B: IM25_04730, IM25_05585.
- Acetoacetate => Acetoacetyl-CoA. ATP + Acetoacetate + CoA <=> AMP + Diphosphate + Acetoacetyl-CoA (R01357, EC 6.2.1.16). Catalysed by acetoacetyl-CoA synthetase: IM25_00525.
- Acetone => Methyl acetate. Acetone + NADPH + H+ + Oxygen <=> Methyl acetate + NADP+ + H2O (R10704, EC 1.14.13.226). Catalysed by acetone monooxygenase (methyl acetate-forming): IM25_04320.
- Methyl acetate => Methanol. Methyl acetate + H2O <=> Acetate + Methanol (R10705, EC 3.1.1.114). Catalysed by methyl acetate hydrolase: IM25_04305.
- Succinate <=> Fumarate. Quinone + Succinate <=> Hydroquinone + Fumarate (R02164, EC 1.3.5.1). Catalysed by succinate dehydrogenase flavoprotein subunit: IM25_19580, IM25_22330; succinate dehydrogenase iron-sulfur subunit: IM25_19575, IM25_22335; succinate dehydrogenase cytochrome b subunit: IM25_22320; succinate dehydrogenase membrane anchor subunit: IM25_22325.
- Pyruvate => (S)-2-Acetolactate. (S)-2-Acetolactate + CO2 <=> 2 Pyruvate (R00226, EC 2.2.1.6). Catalysed by acetolactate synthase I/II/III large subunit: IM25_20755; acetolactate synthase I/III small subunit: IM25_20750.
- Pyruvate => Acetyl-CoA. 2 Reduced ferredoxin + Acetyl-CoA + CO2 + 2 H+ <=> 2 Oxidized ferredoxin + Pyruvate + CoA (R01196, EC 1.2.7.11). Catalysed by 2-oxoglutarate/2-oxoacid ferredoxin oxidoreductase subunit alpha: IM25_03525; 2-oxoglutarate/2-oxoacid ferredoxin oxidoreductase subunit beta: IM25_03520.
- Butanal => Butanoyl-CoA. Butanal + CoA + NAD+ <=> Butanoyl-CoA + NADH + H+ (R01172, EC 1.2.1.10). Catalysed by acetaldehyde dehydrogenase: IM25_04125, IM25_05565.
- Crotonoyl-CoA <=> (S)-3-Hydroxybutanoyl-CoA. (S)-3-Hydroxybutanoyl-CoA <=> Crotonoyl-CoA + H2O (R03026, EC 4.2.1.17). Catalysed by enoyl-CoA hydratase: IM25_13775, IM25_20955; 3-hydroxyacyl-CoA dehydrogenase / enoyl-CoA hydratase / 3-hydroxybutyryl-CoA epimerase: IM25_08045.
- (S)-3-Hydroxybutanoyl-CoA <=> Acetoacetyl-CoA. (S)-3-Hydroxybutanoyl-CoA + NAD+ <=> Acetoacetyl-CoA + NADH + H+ (R01975, EC 1.1.1.35). Catalysed by 3-hydroxyacyl-CoA dehydrogenase: IM25_21175; 3-hydroxyacyl-CoA dehydrogenase / enoyl-CoA hydratase / 3-hydroxybutyryl-CoA epimerase: IM25_08045.
- (S)-3-Hydroxybutanoyl-CoA <=> Acetoacetyl-CoA. (S)-3-Hydroxybutanoyl-CoA + NADP+ <=> Acetoacetyl-CoA + NADPH + H+ (R01976, EC 1.1.1.157). Catalysed by 3-hydroxybutyryl-CoA dehydrogenase: IM25_21175, IM25_01575, IM25_03850.
- (S)-3-Hydroxybutanoyl-CoA <=> (R)-3-Hydroxybutanoyl-CoA (R03276, EC 5.1.2.3). Catalysed by 3-hydroxyacyl-CoA dehydrogenase / enoyl-CoA hydratase / 3-hydroxybutyryl-CoA epimerase: IM25_08045.
- (R)-3-Hydroxybutanoyl-CoA <=> Poly-beta-hydroxybutyrate. n (R)-3-Hydroxybutanoyl-CoA <=> Poly-beta-hydroxybutyrate + n CoA (R04254, EC 2.3.1.304). Catalysed by poly[(R)-3-hydroxyalkanoate] polymerase subunit PhaC: IM25_19460, IM25_19470.
- Maleic acid <=> Fumarate (R01087, EC 5.2.1.1). Catalysed by maleate isomerase: IM25_08920, IM25_18300.
- 2-Hydroxyglutarate <=> 2-Hydroxyglutaryl-CoA. Acetyl-CoA + 2-Hydroxyglutarate <=> Acetate + 2-Hydroxyglutaryl-CoA (R04000, EC 2.8.3.12). Catalysed by glutaconate CoA-transferase, subunit B: IM25_03560.
- Succinyl-CoA <=> Succinate. Succinyl-CoA + Acetate <=> Acetyl-CoA + Succinate (R10343, EC 2.8.3.18). Catalysed by succinyl-CoA:acetate CoA-transferase: IM25_14810.

This pathway is Butanoate metabolism - Rhodococcus sp. p52.
KEGG pathway rhq00650
Class: Metabolism > Carbohydrate metabolism

[Modules complete in this genome]
- GABA (gamma-Aminobutyrate) shunt (M00027)
